328812.163 (emmamglass/ProbioticsAndWomensHealth): Fatty acid elongation
Organism: Parabacteroides goldsteinii
7 reactions and 1 gene.
The model file names no subsystems; reactions are grouped by the subsystem or pathway that their identifiers have in BiGG, VMH, KEGG or MetaCyc, so a group may be only a fragment of its pathway.
The model names genes by KEGG entries, such as dex:HWD60_13890. These are probably homologs, not this organism's own genes.

reaction | equation | compartment | EC | gene rule | PMID
Enoyl-Coa Hydratase (C8:0) | (S)-Hydroxyoctanoyl-CoA <-> (2E)-Octenoyl-CoA + H2O | cytosol | 4.2.1.17, 4.2.1.74 | dex:HWD60_13890 | -
Enoyl-Coa Hydratase (C6:0) | (S)-Hydroxyhexanoyl-CoA <-> (2E)-Hexenoyl-CoA + H2O | cytosol | 4.2.1.-, 4.2.1.17, 4.2.1.74 | dex:HWD60_13890 | -
Enoyl-Coa Hydratase (C14:0) | (S)-3-Hydroxytetradecanoyl-CoA <-> (2E)-Tetradecenoyl-CoA + H2O | cytosol | 4.2.1.17, 4.2.1.74 | dex:HWD60_13890 | -
Enoyl-Coa Hydratase (C12:0) | (S)-3-Hydroxydodecanoyl-CoA <-> (2E)-Dodecenoyl-CoA + H2O | cytosol | 4.2.1.17, 4.2.1.74 | dex:HWD60_13890 | -
Enoyl-Coa Hydratase (C10:0) | (S)-Hydroxydecanoyl-CoA <-> (2E)-Decenoyl-CoA + H2O | cytosol | 4.2.1.17, 4.2.1.74 | dex:HWD60_13890 | -
(3S)-3-Hydroxyacyl-CoA hydro-lyase | (S)-3-Hydroxyacyl-CoA <-> trans-2-Enoyl-CoA + H2O | cytosol | 4.2.1.-, 4.2.1.134, 4.2.1.17 | dex:HWD60_13890 | -
Enoyl-Coa Hydratase (C16:0) | (S)-3-Hydroxyhexadecanoyl-CoA <-> (2E)-Hexadecenoyl-CoA + H2O | cytosol | 4.2.1.17, 4.2.1.74 | dex:HWD60_13890 | -